Listeria_monocytogenes_serotype_7_SLCC_2482 (opencobra/cobratoolbox): Bile acid metabolism
Organism: Listeria monocytogenes serotype 7
4 reactions and 1 gene.

- glycochenodeoxycholate + H2O → H+ + chenodeoxycholate + Glycine in the extracellular space. Glycochenodeoxycholate hydrolysis by bile salt hydrolase (EC 3.5.1.24), encoded by 1639.166.peg.2181.
- glycocholate + H2O → H+ + Cholate + Glycine in the extracellular space. Glycocholate hydrolysis by bile salt hydrolase (EC 3.5.1.24), encoded by 1639.166.peg.2181.
- H2O + taurochenodeoxycholate → H+ + chenodeoxycholate + Taurine in the extracellular space. Taurochenodeoxycholate hydrolysis by bile salt hydrolase (EC 3.5.1.24, EC 3.5.1.74), encoded by 1639.166.peg.2181.
- H2O + taurocholate → H+ + Cholate + Taurine in the extracellular space. Taurocholate hydrolysis by bile salt hydrolase (EC 3.5.1.24), encoded by 1639.166.peg.2181.